Valine, leucine and isoleucine degradation in Marinobacter nauticus ATCC 49840
Subsystem of KBase model GCF_000284615.1, a genome-scale metabolic model of Marinobacter nauticus ATCC 49840. It holds 22 reactions and 24 genes.
The model file names no subsystems; reactions are grouped by the subsystem or pathway that their identifiers have in BiGG, VMH, KEGG or MetaCyc, so a group may be only a fragment of its pathway.

- NAD + 2-methyl-3-hydroxy-butyryl-CoA <=> NADH + H+ + 2-Methylacetoacetyl-CoA in the cytosol. (2S,3S)-3-hydroxy-2-methylbutanoyl-CoA:NAD+ oxidoreductase (EC 1.1.1.178, 1.1.1.35), encoded by MARHY_RS11480 and MARHY_RS09905 and MARHY_RS05255 and MARHY_RS05565 and fadB [MARHY_RS10130].
- Acetyl-CoA + Propionyl-CoA <=> CoA + 2-Methylacetoacetyl-CoA in the cytosol. acetyl-CoA:propanoyl-CoA 2-C-acetyltransferase (EC 2.3.1.16, 2.3.1.9), encoded by MARHY_RS05575 or (MARHY_RS11475 and MARHY_RS06135 and MARHY_RS14810 and fadA [MARHY_RS10125]).
- Dihydrolipoamide + Isobutyryl-CoA <=> CoA + S-(2-Methylpropionyl)-dihydrolipoamide in the cytosol. 2-methylpropanoyl-CoA:enzyme N6-(dihydrolipoyl)lysine S-(2-methylpropanoyl)transferase (EC 2.3.1.168), encoded by MARHY_RS09535.
- Lipoamide + 2-Methyl-1-hydroxypropyl-TPP <=> TPP + S-(2-Methylpropionyl)-dihydrolipoamide in the cytosol. rxn07431 (EC 1.2.4.4), encoded by MARHY_RS09525 and MARHY_RS09530.
- TPP + H+ + 3MOP => CO2 + 2-Methyl-1-hydroxybutyl-TPP in the cytosol. rxn07434 (EC 1.2.4.4), encoded by MARHY_RS09530 and MARHY_RS09525.
- Lipoamide + 2-Methyl-1-hydroxybutyl-TPP <=> TPP + S-(2-Methylbutanoyl)-dihydrolipoamide-E in the cytosol. rxn07435 (EC 1.2.4.4), encoded by MARHY_RS09525 and MARHY_RS09530.
- Lipoamide + 3-Methyl-1-hydroxybutyl-TPP <=> TPP + S-(3-Methylbutanoyl)-dihydrolipoamide-E in the cytosol. rxn07433 (EC 1.2.4.4), encoded by MARHY_RS09530 and MARHY_RS09525.
- TPP + H+ + 3-Methyl-2-oxobutanoate => CO2 + 2-Methyl-1-hydroxypropyl-TPP in the cytosol. rxn07430 (EC 1.2.4.4), encoded by MARHY_RS09525 and MARHY_RS09530.
- TPP + H+ + 4MOP => CO2 + 3-Methyl-1-hydroxybutyl-TPP in the cytosol. rxn07432 (EC 1.2.4.4), encoded by MARHY_RS09530 and MARHY_RS09525.
- Dihydrolipoamide + Isovaleryl-CoA <=> CoA + S-(3-Methylbutanoyl)-dihydrolipoamide-E in the cytosol. 3-methylbutanoyl-CoA:enzyme N6-(dihydrolipoyl)lysine S-(3-methylbutanoyl)transferase (EC 2.3.1.168), encoded by MARHY_RS09535.
- Dihydrolipoamide + 2-Methylbutyryl-CoA <=> CoA + S-(2-Methylbutanoyl)-dihydrolipoamide-E in the cytosol. (S)-2-methylbutanoyl-CoA:enzyme N6-(dihydrolipoyl)lysine S-(2-methylbutanoyl)transferase (EC 2.3.1.168), encoded by MARHY_RS09535.
- HMG-CoA <=> H2O + 3-Methylglutaconyl-CoA in the cytosol. (S)-3-Hydroxy-3-methylglutaryl-CoA hydro-lyase (trans-3-methylglutaconyl-CoA-forming) (EC 4.2.1.18), encoded by MARHY_RS05545.
- ATP + H2CO3 + Dimethylacryloyl-CoA <=> ADP + Phosphate + H+ + 3-Methylglutaconyl-CoA in the cytosol. 3-Methylcrotonoyl-CoA:carbon-dioxide ligase (ADP-forming) (EC 6.4.1.4), encoded by MARHY_RS05540 or MARHY_RS05550.
- 2-Oxoglutarate + L-Isoleucine <=> L-Glutamate + 3MOP in the cytosol. L-Isoleucine:2-oxoglutarate aminotransferase (EC 2.6.1.42), encoded by MARHY_RS03085.
- 2-Oxoglutarate + L-Valine <=> L-Glutamate + 3-Methyl-2-oxobutanoate in the cytosol. L-Valine:2-oxoglutarate aminotransferase (EC 2.6.1.42, 2.6.1.6), encoded by MARHY_RS03085.
- 2-Oxoglutarate + L-Leucine <=> L-Glutamate + 4MOP in the cytosol. L-Leucine:2-oxoglutarate aminotransferase (EC 2.6.1.42, 2.6.1.6, 2.6.1.67), encoded by MARHY_RS03085.
- H2O + NAD + L-Leucine <=> NADH + NH3 + H+ + 4MOP in the cytosol. L-leucine:NAD+ oxidoreductase(deaminating) (EC 1.4.1.9), encoded by MARHY_RS13240.
- H2O + NAD + L-Valine <=> NADH + NH3 + H+ + 3-Methyl-2-oxobutanoate in the cytosol. L-Valine:NAD+ oxidoreductase(deaminating) (EC 1.4.1.-, 1.4.1.23, 1.4.1.9), encoded by MARHY_RS13240.
- H2O + Methacrylyl-CoA <=> (S)-3-Hydroxyisobutyryl-CoA in the cytosol. (S)-3-Hydroxyisobutyryl-CoA hydro-lyase (EC 4.2.1.17), encoded by MARHY_RS05255 or (MARHY_RS13070 and MARHY_RS09905 and MARHY_RS17950 and MARHY_RS08710 and fadB [MARHY_RS10130]).
- H2O + (S)-3-Hydroxyisobutyryl-CoA => CoA + H+ + 3-Hydroxyisobutyrate in the cytosol. (S)-3-Hydroxyisobutyryl-CoA hydrolase (EC 3.1.2.4), encoded by MARHY_RS05260.
- 2-methyl-3-hydroxy-butyryl-CoA <=> H2O + Tiglyl-CoA in the cytosol. (2S,3S)-3-Hydroxy-2-methylbutanoyl-CoA hydro-liase (EC 4.2.1.17), encoded by (MARHY_RS13070 and MARHY_RS09905 and MARHY_RS17950 and MARHY_RS08710 and fadB [MARHY_RS10130]) or (MARHY_RS11480 and MARHY_RS05255).
- FADH2 + Tiglyl-CoA => FAD + H+ + 2-Methylbutyryl-CoA in the cytosol. Branched-chain acyl-CoA dehydrogenase (EC 1.3.99.12), encoded by MARHY_RS05250 and MARHY_RS05555.